A KEGG organism pathway
Organism: Paenibacillus sp. 32O-W (Prokaryotes > Bacteria > Bacilli > Paenibacillus)
The steps and any description are KEGG's general ones. This genome's genes are matched to them by orthology.

## Reaction sequence 1
(1) Acetyl-[acyl-carrier protein] + Malonyl-[acyl-carrier protein] => Acetoacetyl-[acp]. Acetyl-[acyl-carrier protein] + Malonyl-[acyl-carrier protein] <=> Acetoacetyl-[acp] + CO2 + Acyl-carrier protein (R04355, EC 2.3.1.179). Catalysed by 3-oxoacyl-[acyl-carrier-protein] synthase II: IJ21_21180, IJ21_25040, IJ21_33920.
(2) Acetoacetyl-[acp] <=> (3R)-3-Hydroxybutanoyl-[acyl-carrier protein]. (3R)-3-Hydroxybutanoyl-[acyl-carrier protein] + NADP+ <=> Acetoacetyl-[acp] + NADPH + H+ (R04533, EC 1.1.1.100). Catalysed by 3-oxoacyl-[acyl-carrier protein] reductase: IJ21_13530, IJ21_15120, IJ21_21160, IJ21_22180, IJ21_29280.
(3) (3R)-3-Hydroxybutanoyl-[acyl-carrier protein] <=> But-2-enoyl-[acyl-carrier protein]. (3R)-3-Hydroxybutanoyl-[acyl-carrier protein] <=> But-2-enoyl-[acyl-carrier protein] + H2O (R04428, EC 4.2.1.59). Catalysed by 3-hydroxyacyl-[acyl-carrier-protein] dehydratase: IJ21_06300.
(4) But-2-enoyl-[acyl-carrier protein] <=> Butyryl-[acp]. Butyryl-[acp] + NAD+ <=> But-2-enoyl-[acyl-carrier protein] + NADH + H+ (R04429, EC 1.3.1.9). Catalysed by enoyl-[acyl-carrier protein] reductase I: IJ21_46790. Alternatively: Butyryl-[acp] + NADP+ <=> But-2-enoyl-[acyl-carrier protein] + NADPH + H+ (R04430, EC 1.3.1.10). Catalysed by enoyl-[acyl-carrier protein] reductase I: IJ21_46790.
(5) Butyryl-[acp] + Malonyl-[acyl-carrier protein] => 3-Oxohexanoyl-[acp]. Butyryl-[acp] + Malonyl-[acyl-carrier protein] <=> 3-Oxohexanoyl-[acp] + CO2 + Acyl-carrier protein (R04952, EC 2.3.1.179). Catalysed by 3-oxoacyl-[acyl-carrier-protein] synthase II: IJ21_21180, IJ21_25040, IJ21_33920.
(6) 3-Oxohexanoyl-[acp] <=> (3R)-3-Hydroxyhexanoyl-[acyl-carrier protein]. (3R)-3-Hydroxyhexanoyl-[acyl-carrier protein] + NADP+ <=> 3-Oxohexanoyl-[acp] + NADPH + H+ (R04953, EC 1.1.1.100). Catalysed by 3-oxoacyl-[acyl-carrier protein] reductase: IJ21_13530, IJ21_15120, IJ21_21160, IJ21_22180, IJ21_29280.
(7) (3R)-3-Hydroxyhexanoyl-[acyl-carrier protein] <=> trans-Hex-2-enoyl-[acp]. (3R)-3-Hydroxyhexanoyl-[acyl-carrier protein] <=> trans-Hex-2-enoyl-[acp] + H2O (R04954, EC 4.2.1.59). Catalysed by 3-hydroxyacyl-[acyl-carrier-protein] dehydratase: IJ21_06300.
(8) trans-Hex-2-enoyl-[acp] <=> Hexanoyl-[acp]. Hexanoyl-[acp] + NAD+ <=> trans-Hex-2-enoyl-[acp] + NADH + H+ (R04955, EC 1.3.1.9). Catalysed by enoyl-[acyl-carrier protein] reductase I: IJ21_46790. Alternatively: Hexanoyl-[acp] + NADP+ <=> trans-Hex-2-enoyl-[acp] + NADPH + H+ (R04956, EC 1.3.1.10). Catalysed by enoyl-[acyl-carrier protein] reductase I: IJ21_46790.
(9) Hexanoyl-[acp] + Malonyl-[acyl-carrier protein] => 3-Oxooctanoyl-[acp]. Hexanoyl-[acp] + Malonyl-[acyl-carrier protein] <=> 3-Oxooctanoyl-[acp] + CO2 + Acyl-carrier protein (R04957, EC 2.3.1.179). Catalysed by 3-oxoacyl-[acyl-carrier-protein] synthase II: IJ21_21180, IJ21_25040, IJ21_33920.
(10) 3-Oxooctanoyl-[acp] <=> (3R)-3-Hydroxyoctanoyl-[acyl-carrier protein]. (3R)-3-Hydroxyoctanoyl-[acyl-carrier protein] + NADP+ <=> 3-Oxooctanoyl-[acp] + NADPH + H+ (R04536, EC 1.1.1.100). Catalysed by 3-oxoacyl-[acyl-carrier protein] reductase: IJ21_13530, IJ21_15120, IJ21_21160, IJ21_22180, IJ21_29280.
(11) (3R)-3-Hydroxyoctanoyl-[acyl-carrier protein] <=> trans-Oct-2-enoyl-[acp]. (3R)-3-Hydroxyoctanoyl-[acyl-carrier protein] <=> trans-Oct-2-enoyl-[acp] + H2O (R04537, EC 4.2.1.59). Catalysed by 3-hydroxyacyl-[acyl-carrier-protein] dehydratase: IJ21_06300.
(12) trans-Oct-2-enoyl-[acp] <=> Octanoyl-[acp]. Octanoyl-[acp] + NAD+ <=> trans-Oct-2-enoyl-[acp] + NADH + H+ (R04958, EC 1.3.1.9). Catalysed by enoyl-[acyl-carrier protein] reductase I: IJ21_46790. Alternatively: Octanoyl-[acp] + NADP+ <=> trans-Oct-2-enoyl-[acp] + NADPH + H+ (R04959, EC 1.3.1.10). Catalysed by enoyl-[acyl-carrier protein] reductase I: IJ21_46790.
(13) Octanoyl-[acp] + Malonyl-[acyl-carrier protein] => 3-Oxodecanoyl-[acp]. Octanoyl-[acp] + Malonyl-[acyl-carrier protein] <=> 3-Oxodecanoyl-[acp] + CO2 + Acyl-carrier protein (R04960, EC 2.3.1.179). Catalysed by 3-oxoacyl-[acyl-carrier-protein] synthase II: IJ21_21180, IJ21_25040, IJ21_33920.
(14) 3-Oxodecanoyl-[acp] <=> (3R)-3-Hydroxydecanoyl-[acyl-carrier protein]. (3R)-3-Hydroxydecanoyl-[acyl-carrier protein] + NADP+ <=> 3-Oxodecanoyl-[acp] + NADPH (R04534, EC 1.1.1.100). Catalysed by 3-oxoacyl-[acyl-carrier protein] reductase: IJ21_13530, IJ21_15120, IJ21_21160, IJ21_22180, IJ21_29280.
(15) (3R)-3-Hydroxydecanoyl-[acyl-carrier protein] <=> trans-Dec-2-enoyl-[acp]. (3R)-3-Hydroxydecanoyl-[acyl-carrier protein] <=> trans-Dec-2-enoyl-[acp] + H2O (R04535, EC 4.2.1.59). Catalysed by 3-hydroxyacyl-[acyl-carrier-protein] dehydratase: IJ21_06300.
(16) trans-Dec-2-enoyl-[acp] <=> Decanoyl-[acp]. Decanoyl-[acp] + NAD+ <=> trans-Dec-2-enoyl-[acp] + NADH + H+ (R04961, EC 1.3.1.9). Catalysed by enoyl-[acyl-carrier protein] reductase I: IJ21_46790. Alternatively: Decanoyl-[acp] + NADP+ <=> trans-Dec-2-enoyl-[acp] + NADPH + H+ (R04962, EC 1.3.1.10). Catalysed by enoyl-[acyl-carrier protein] reductase I: IJ21_46790.
(17) Decanoyl-[acp] + Malonyl-[acyl-carrier protein] => 3-Oxododecanoyl-[acp]. Decanoyl-[acp] + Malonyl-[acyl-carrier protein] <=> 3-Oxododecanoyl-[acp] + CO2 + Acyl-carrier protein (R04963, EC 2.3.1.179). Catalysed by 3-oxoacyl-[acyl-carrier-protein] synthase II: IJ21_21180, IJ21_25040, IJ21_33920.
(18) 3-Oxododecanoyl-[acp] <=> (3R)-3-Hydroxydodecanoyl-[acyl-carrier protein]. (3R)-3-Hydroxydodecanoyl-[acyl-carrier protein] + NADP+ <=> 3-Oxododecanoyl-[acp] + NADPH + H+ (R04964, EC 1.1.1.100). Catalysed by 3-oxoacyl-[acyl-carrier protein] reductase: IJ21_13530, IJ21_15120, IJ21_21160, IJ21_22180, IJ21_29280.
(19) (3R)-3-Hydroxydodecanoyl-[acyl-carrier protein] <=> trans-Dodec-2-enoyl-[acp]. (3R)-3-Hydroxydodecanoyl-[acyl-carrier protein] <=> trans-Dodec-2-enoyl-[acp] + H2O (R04965, EC 4.2.1.59). Catalysed by 3-hydroxyacyl-[acyl-carrier-protein] dehydratase: IJ21_06300.
(20) trans-Dodec-2-enoyl-[acp] <=> Dodecanoyl-[acyl-carrier protein]. Dodecanoyl-[acyl-carrier protein] + NAD+ <=> trans-Dodec-2-enoyl-[acp] + NADH + H+ (R04724, EC 1.3.1.9). Catalysed by enoyl-[acyl-carrier protein] reductase I: IJ21_46790. Alternatively: Dodecanoyl-[acyl-carrier protein] + NADP+ <=> trans-Dodec-2-enoyl-[acp] + NADPH + H+ (R04725, EC 1.3.1.10). Catalysed by enoyl-[acyl-carrier protein] reductase I: IJ21_46790.
(21) Dodecanoyl-[acyl-carrier protein] + Malonyl-[acyl-carrier protein] => 3-Oxotetradecanoyl-[acp]. Dodecanoyl-[acyl-carrier protein] + Malonyl-[acyl-carrier protein] <=> 3-Oxotetradecanoyl-[acp] + CO2 + Acyl-carrier protein (R04726, EC 2.3.1.179). Catalysed by 3-oxoacyl-[acyl-carrier-protein] synthase II: IJ21_21180, IJ21_25040, IJ21_33920.
(22) 3-Oxotetradecanoyl-[acp] <=> (3R)-3-Hydroxytetradecanoyl-[acyl-carrier protein]. (3R)-3-Hydroxytetradecanoyl-[acyl-carrier protein] + NADP+ <=> 3-Oxotetradecanoyl-[acp] + NADPH + H+ (R04566, EC 1.1.1.100). Catalysed by 3-oxoacyl-[acyl-carrier protein] reductase: IJ21_13530, IJ21_15120, IJ21_21160, IJ21_22180, IJ21_29280.
(23) (3R)-3-Hydroxytetradecanoyl-[acyl-carrier protein] <=> trans-Tetradec-2-enoyl-[acp]. (3R)-3-Hydroxytetradecanoyl-[acyl-carrier protein] <=> trans-Tetradec-2-enoyl-[acp] + H2O (R04568, EC 4.2.1.59). Catalysed by 3-hydroxyacyl-[acyl-carrier-protein] dehydratase: IJ21_06300.
(24) trans-Tetradec-2-enoyl-[acp] <=> Tetradecanoyl-[acp]. Tetradecanoyl-[acp] + NAD+ <=> trans-Tetradec-2-enoyl-[acp] + NADH + H+ (R04966, EC 1.3.1.9). Catalysed by enoyl-[acyl-carrier protein] reductase I: IJ21_46790. Alternatively: Tetradecanoyl-[acp] + NADP+ <=> trans-Tetradec-2-enoyl-[acp] + NADPH + H+ (R04967, EC 1.3.1.10). Catalysed by enoyl-[acyl-carrier protein] reductase I: IJ21_46790.
(25) Tetradecanoyl-[acp] + Malonyl-[acyl-carrier protein] => 3-Oxohexadecanoyl-[acp]. Tetradecanoyl-[acp] + Malonyl-[acyl-carrier protein] <=> 3-Oxohexadecanoyl-[acp] + CO2 + Acyl-carrier protein (R04968, EC 2.3.1.179). Catalysed by 3-oxoacyl-[acyl-carrier-protein] synthase II: IJ21_21180, IJ21_25040, IJ21_33920.
(26) 3-Oxohexadecanoyl-[acp] <=> (3R)-3-Hydroxypalmitoyl-[acyl-carrier protein]. (3R)-3-Hydroxypalmitoyl-[acyl-carrier protein] + NADP+ <=> 3-Oxohexadecanoyl-[acp] + NADPH + H+ (R04543, EC 1.1.1.100). Catalysed by 3-oxoacyl-[acyl-carrier protein] reductase: IJ21_13530, IJ21_15120, IJ21_21160, IJ21_22180, IJ21_29280.
(27) (3R)-3-Hydroxypalmitoyl-[acyl-carrier protein] <=> trans-Hexadec-2-enoyl-[acp]. (3R)-3-Hydroxypalmitoyl-[acyl-carrier protein] <=> trans-Hexadec-2-enoyl-[acp] + H2O (R04544, EC 4.2.1.59). Catalysed by 3-hydroxyacyl-[acyl-carrier-protein] dehydratase: IJ21_06300.
(28) trans-Hexadec-2-enoyl-[acp] <=> Hexadecanoyl-[acp]. Hexadecanoyl-[acp] + NAD+ <=> trans-Hexadec-2-enoyl-[acp] + NADH + H+ (R04969, EC 1.3.1.9). Catalysed by enoyl-[acyl-carrier protein] reductase I: IJ21_46790. Alternatively: Hexadecanoyl-[acp] + NADP+ <=> trans-Hexadec-2-enoyl-[acp] + NADPH + H+ (R04970, EC 1.3.1.10). Catalysed by enoyl-[acyl-carrier protein] reductase I: IJ21_46790.

## Reaction sequence 2 (genes listed for only part of it)
(1) Acetyl-CoA <=> Malonyl-CoA. ATP + Acetyl-CoA + HCO3- <=> ADP + Orthophosphate + Malonyl-CoA (R00742, EC 6.4.1.2). Catalysed by acetyl-CoA carboxylase, biotin carboxylase subunit: IJ21_30080; acetyl-CoA carboxylase carboxyl transferase subunit alpha: IJ21_14940; acetyl-CoA carboxylase carboxyl transferase subunit beta: IJ21_14930; acetyl-CoA carboxylase biotin carboxyl carrier protein: IJ21_30090.
(2) Malonyl-CoA => Malonyl-[acyl-carrier protein]. Malonyl-CoA + Acyl-carrier protein <=> CoA + Malonyl-[acyl-carrier protein] (R01626, EC 2.3.1.39). Catalysed by [acyl-carrier-protein] S-malonyltransferase: IJ21_21150.
(3) From the substrate of step 1: Acetyl-CoA => Acetyl-[acyl-carrier protein]. Reaction R01624. No gene is listed for this step.
(4) Acetyl-[acyl-carrier protein] + Malonyl-[acyl-carrier protein] => Acetoacetyl-[acp]. Reaction R04355 (IJ21_21180, IJ21_25040, IJ21_33920), as in step 1 of reaction sequence 1.
* Alternative to steps 3-4: Acetyl-CoA + Malonyl-[acyl-carrier protein] => Acetoacetyl-[acp]. Acetyl-CoA + Malonyl-[acyl-carrier protein] <=> Acetoacetyl-[acp] + CoA + CO2 (R10707, EC 2.3.1.180). Catalysed by 3-oxoacyl-[acyl-carrier-protein] synthase III: IJ21_21140, IJ21_33560, IJ21_39150.

## Further reactions
* Hexadecanoic acid => Palmitoyl-CoA. ATP + Hexadecanoic acid + CoA <=> AMP + Palmitoyl-CoA + Diphosphate (R01280, EC 6.2.1.3). Catalysed by long-chain-fatty-acid---CoA ligase: IJ21_33690, IJ21_45770, IJ21_47150.
* Acyl-[acyl-carrier protein] + Malonyl-[acyl-carrier protein] => 3-Oxoacyl-[acyl-carrier protein]. Acyl-[acyl-carrier protein] + Malonyl-[acyl-carrier protein] <=> 3-Oxoacyl-[acyl-carrier protein] + CO2 + Acyl-carrier protein (R02768, EC 2.3.1.179). Catalysed by 3-oxoacyl-[acyl-carrier-protein] synthase II: IJ21_21180, IJ21_25040, IJ21_33920.
* 3-Oxoacyl-[acyl-carrier protein] <=> (3R)-3-Hydroxyacyl-[acyl-carrier protein]. (3R)-3-Hydroxyacyl-[acyl-carrier protein] + NADP+ <=> 3-Oxoacyl-[acyl-carrier protein] + NADPH + H+ (R02767, EC 1.1.1.100). Catalysed by 3-oxoacyl-[acyl-carrier protein] reductase: IJ21_13530, IJ21_15120, IJ21_21160, IJ21_22180, IJ21_29280.
* (3R)-3-Hydroxyacyl-[acyl-carrier protein] <=> trans-2,3-Dehydroacyl-[acyl-carrier protein]. (3R)-3-Hydroxyacyl-[acyl-carrier protein] <=> trans-2,3-Dehydroacyl-[acyl-carrier protein] + H2O (R10208, EC 4.2.1.59). Catalysed by 3-hydroxyacyl-[acyl-carrier-protein] dehydratase: IJ21_06300.
* trans-2,3-Dehydroacyl-[acyl-carrier protein] <=> Acyl-[acyl-carrier protein]. Acyl-[acyl-carrier protein] + NAD+ <=> trans-2,3-Dehydroacyl-[acyl-carrier protein] + NADH + H+ (R01403, EC 1.3.1.9). Catalysed by enoyl-[acyl-carrier protein] reductase I: IJ21_46790.
* trans-2,3-Dehydroacyl-[acyl-carrier protein] <=> Acyl-[acyl-carrier protein]. Acyl-[acyl-carrier protein] + NADP+ <=> trans-2,3-Dehydroacyl-[acyl-carrier protein] + NADPH + H+ (R01404, EC 1.3.1.10). Catalysed by enoyl-[acyl-carrier protein] reductase I: IJ21_46790.
* Hexadecanoyl-[acp] + Malonyl-[acyl-carrier protein] => 3-Oxostearoyl-[acp]. Hexadecanoyl-[acp] + Malonyl-[acyl-carrier protein] <=> 3-Oxostearoyl-[acp] + Acyl-carrier protein + CO2 (R07762, EC 2.3.1.179). Catalysed by 3-oxoacyl-[acyl-carrier-protein] synthase II: IJ21_21180, IJ21_25040, IJ21_33920.
* 3-Oxostearoyl-[acp] <=> (3R)-3-Hydroxyoctadecanoyl-[acyl-carrier protein]. 3-Oxostearoyl-[acp] + NADPH + H+ <=> (3R)-3-Hydroxyoctadecanoyl-[acyl-carrier protein] + NADP+ (R07763, EC 1.1.1.100). Catalysed by 3-oxoacyl-[acyl-carrier protein] reductase: IJ21_13530, IJ21_15120, IJ21_21160, IJ21_22180, IJ21_29280.
* (3R)-3-Hydroxyoctadecanoyl-[acyl-carrier protein] <=> (2E)-Octadecenoyl-[acp]. (3R)-3-Hydroxyoctadecanoyl-[acyl-carrier protein] <=> (2E)-Octadecenoyl-[acp] + H2O (R07764, EC 2.3.1.-, 4.2.1.-). Catalysed by 3-hydroxyacyl-[acyl-carrier-protein] dehydratase: IJ21_06300.
* (2E)-Octadecenoyl-[acp] <=> Octadecanoyl-[acyl-carrier protein]. (2E)-Octadecenoyl-[acp] + NADH + H+ <=> Octadecanoyl-[acyl-carrier protein] + NAD+ (R07765, EC 1.3.1.9). Catalysed by enoyl-[acyl-carrier protein] reductase I: IJ21_46790.
* Long-chain fatty acid => Long-chain acyl-CoA. ATP + Long-chain fatty acid + CoA <=> AMP + Diphosphate + Long-chain acyl-CoA (R00390, EC 6.2.1.3). Catalysed by long-chain-fatty-acid---CoA ligase: IJ21_33690, IJ21_45770, IJ21_47150.

## Other genes on the map
* IJ21_21170: acyl carrier protein [K02078]

This pathway is Fatty acid biosynthesis - Paenibacillus sp. 32O-W.
KEGG pathway pow00061
Class: Metabolism > Lipid metabolism

## Modules complete in this genome
* beta-Oxidation, acyl-CoA synthesis (M00086)
* Fatty acid biosynthesis, initiation (M00082)
* Fatty acid biosynthesis, elongation (M00083)
